Pathway: D-Amino acid metabolism - Shewanella sp. Pdp11
KEGG pathway shep00470
Organism: Shewanella sp. Pdp11 (Prokaryotes > Bacteria > other Gammaproteobacteria > Shewanella)
Projected from a reference pathway through KEGG orthologs, so not all of it need apply to this organism.
Only part of this genome's gene assignments is listed here.
Class: Metabolism > Metabolism of other amino acids

Reactions:
* L-Alanine <=> D-Alanine (R00401, EC 5.1.1.1). Catalysed by alanine racemase: alr (AYJ58_06190).
* D-Glutamate => UDP-N-acetylmuramoyl-L-alanyl-D-glutamate. ATP + UDP-N-acetylmuramoyl-L-alanine + D-Glutamate <=> ADP + Orthophosphate + UDP-N-acetylmuramoyl-L-alanyl-D-glutamate (R02783, EC 6.3.2.9). Catalysed by UDP-N-acetylmuramoylalanine--D-glutamate ligase: AYJ58_00685.
* LL-2,6-Diaminoheptanedioate <=> meso-2,6-Diaminoheptanedioate (R02735, EC 5.1.1.7). Catalysed by diaminopimelate epimerase: dapF (AYJ58_04660).
